glutaminyl-tRNAgln biosynthesis via transamidation in an organism or community that the file does not name
Subsystem of bin_155 (David-Lee86/min-com-choc), a genome-scale metabolic model of an organism or community that the file does not name. It holds 4 reactions.

- L-glutamine + H2O → L-glutamate + ammonia + H+ in the cytosol. L-Glutamine amidohydrolase, no gene assigned.
- a tRNAGln + L-glutamate + ATP → an L-glutamyl-[tRNAGln] + AMP + diphosphate in the cytosol. RXN-9386, no gene assigned.
- ATP + an L-glutamyl-[tRNAGln] → a 5-phosphooxy-L-glutamyl-[tRNAGln] + ADP in the cytosol. RXN-20082, no gene assigned.
- a 5-phosphooxy-L-glutamyl-[tRNAGln] + ammonia → an L-glutaminyl-[tRNAGln] + phosphate in the cytosol. RXN-20083, no gene assigned.